1350 (emmaatlls/git_repository_emma): Murein Biosynthesis
Organism: an organism or community that the file does not name
11 reactions and 6 genes.
The model file names no subsystems; reactions are grouped by the subsystem or pathway that their identifiers have in BiGG, VMH, KEGG or MetaCyc, so a group may be only a fragment of its pathway.

1. N-Acetylneuraminate pyruvate-lyase, EC 2.5.1.56
   N-Acetyl-D-mannosamine + H2O + Phosphoenolpyruvate ⇌ N-Acetylneuraminate + Phosphate  (cytosol)
   Rhea 19273, 19274; KEGG R01804; MetaNetX MNXR95297

2. Murein D,D-carboxypeptidase (murein5p3p) (periplasm), EC 3.4.16.4
   H2O + Two linked disacharide pentapeptide and tripeptide murein units (uncrosslinked, middle of chain) → D-Alanine + Two linked disacharide tetrapeptide and tripeptide murein units (uncrosslinked, middle of chain)  (periplasm)
   Genes: PHODBB_02375
   MetaNetX MNXR143209

3. Murein polymerizing transglycosylase
   2 Undecaprenyl-diphospho-N-acetylmuramoyl-(N-acetylglucosamine)-L-ala-D-glu-meso-2,6-diaminopimeloyl-D-ala-D-ala [cytosol] → 2 H+ [cytosol] + Two linked disacharide pentapeptide murein units (uncrosslinked, middle of chain) [periplasm] + 2 Undecaprenyl diphosphate [cytosol]
   Genes: PHODBB_00067 or PHODBB_02214 or PHODBB_03079 or (PHODBB_00071 and PHODBB_02214)
   MetaNetX MNXR143249

4. Murein crosslinking transpeptidase 1A:(A2pm->D-ala) (periplasm)
   Two linked disacharide pentapeptide murein units (uncrosslinked, middle of chain) → D-Alanine + Two disacharide linked murein units, pentapeptide crosslinked tetrapeptide (A2pm->D-ala) (middle of chain)  (periplasm)
   Genes: PHODBB_02173
   MetaNetX MNXR101426

5. Murein D,D-carboxypeptidase (murein5px4p) (periplasm), EC 3.4.16.4
   H2O + Two disacharide linked murein units, pentapeptide crosslinked tetrapeptide (A2pm->D-ala) (middle of chain) → D-Alanine + Two disacharide linked murein units, tetrapeptide corsslinked tetrapeptide (A2pm->D-ala) (middle of chain)  (periplasm)
   Genes: PHODBB_02375
   MetaNetX MNXR143206

6. Murein crosslinking transpeptidase 1B:(A2pm->A2pm) (periplasm)
   Two linked disacharide pentapeptide murein units (uncrosslinked, middle of chain) → D-Alanyl-D-alanine + Two disacharide linked murein units, pentapeptide corsslinked tripeptide (A2pm->A2pm) (middle of chain)  (periplasm)
   MetaNetX MNXR143204

7. Murein D,D-carboxypeptidase (murein5p5p) (periplasm), EC 3.4.16.4
   H2O + Two linked disacharide pentapeptide murein units (uncrosslinked, middle of chain) → D-Alanine + Two linked disacharide pentapeptide and tetrapeptide murein units (uncrosslinked, middle of chain)  (periplasm)
   Genes: PHODBB_02375
   MetaNetX MNXR101431

8. Murein D,D-carboxypeptidase (murein5p4p) (periplasm), EC 3.4.16.4
   H2O + Two linked disacharide pentapeptide and tetrapeptide murein units (uncrosslinked, middle of chain) → D-Alanine + Two linked disacharide tetrapeptide murein units (uncrosslinked, middle of chain)  (periplasm)
   Genes: PHODBB_02375
   MetaNetX MNXR143208

9. Murein polymerizing transglycosylase 2 (three linked units)
   Two linked disacharide pentapeptide murein units (uncrosslinked, middle of chain) [periplasm] + Undecaprenyl-diphospho-N-acetylmuramoyl-(N-acetylglucosamine)-L-ala-D-glu-meso-2,6-diaminopimeloyl-D-ala-D-ala [cytosol] → H+ [cytosol] + Three linked disacharide pentapeptide murein units (uncrosslinked, middle of chain) [periplasm] + Undecaprenyl diphosphate [cytosol]
   Genes: PHODBB_02214 or (PHODBB_00071 and PHODBB_02214)
   MetaNetX MNXR143250

10. Murein crosslinking transpeptidase 1A:(A2pm->D-ala) (periplasm)
   Three linked disacharide pentapeptide murein units (uncrosslinked, middle of chain) → 2 D-Alanine + Three disacharide linked murein units (pentapeptide crosslinked tetrapeptide (A2pm->D-ala) tetrapeptide corsslinked tetrapeptide (A2pm->D-ala)) (middle of chain)  (periplasm)
   MetaNetX MNXR143205

11. Murein D,D-carboxypeptidase (murein5px4px4p) (periplasm), EC 3.4.16.4
   H2O + Three disacharide linked murein units (pentapeptide crosslinked tetrapeptide (A2pm->D-ala) tetrapeptide corsslinked tetrapeptide (A2pm->D-ala)) (middle of chain) → D-Alanine + Three disacharide linked murein units (tetrapeptide crosslinked tetrapeptide (A2pm->D-ala) & tetrapeptide corsslinked tetrapeptide (A2pm->D-ala)) (middle of chain)  (periplasm)
   Genes: PHODBB_02375
   MetaNetX MNXR143207

Genes: PHODBB_02173, PHODBB_02375, PHODBB_00067, PHODBB_02214, PHODBB_03079, PHODBB_00071